One subsystem of Model Exported from COBRA Toolbox (emilpaulitz/PCM), a genome-scale metabolic model of an organism or community that the file does not name: 29 reactions and 27 genes.

reaction | equation | compartment | EC | gene rule | PMID
chlorophyllide-a:NADP+ oxidoreductase | NADPH + Divinyl chlorophyllide a <=> NADP+ + H+, proton + Chlorophyllide a | chloroplast | 1.3.1.75 | ATTanz_1_5G26230 | -
Chlorophyllide-a:NADP+ 7,8-oxidoreductase | NADP+ + Chlorophyllide a <=> NADPH + H+, proton + Protochlorophyllide | chloroplast | 1.3.1.33 | ATTanz_1_4G34620 or ATTanz_1_5G53940 | -
L-glutamate-semialdehyde: NADP+ oxidoreductase(L-glutamyl-tRNA(Glu)-forming) | NADPH + H+, proton + L-Glutamyl-tRNA(Glu) <=> NADP+ + tRNA(Glu) + S-4-Amino-5-oxopentanoate | chloroplast | 1.2.1.70 | - | -
(S)-4-Amino-5-oxopentanoate 4,5-aminomutase | S-4-Amino-5-oxopentanoate => 5-Aminolevulinate | chloroplast | 5.4.3.8 | ATTanz_1_3G44600 or ATTanz_1_5G63000 | -
porphobilinogen synthase | 2 5-Aminolevulinate => 2 H2O, water + H+, proton + Porphobilinogen | chloroplast | 4.2.1.24 | ATTanz_1_1G61840 | -
uroporphyrinogen I synthetase d0 | H2O, water + 4 Porphobilinogen => 4 Ammonia + Hydroxymethylbilane | chloroplast | 2.5.1.61 | ATTanz_1_5G16860 | -
URO-synthase_d0 | Hydroxymethylbilane <=> H2O, water + Uroporphyrinogen_III | chloroplast | 4.2.1.75 | ATTanz_1_2G26180 | -
Mg-protoporphyrin IX magnesio-lyase d0 | H2O, water + Adenosine 5-triphosphate + Magnesium_cation + Protoporphyrin <=> Adenosine 5-diphosphate + Orthophosphate + 3 H+, proton + Magnesium_protoporphyrin | chloroplast | 6.6.1.1 | (ATTanz_1_1G17360 and (ATTanz_1_4G25930 or ATTanz_1_5G45970) and ATTanz_1_5G21360) or (ATTanz_1_1G17360 and ATTanz_1_5G21360 and (ATTanz_1_4G25930 or ATTanz_1_5G45970)) | -
chlorophyllide-a:NADP+ 7,8-oxidoreductase | NADP+ + Divinyl chlorophyllide a <=> NADPH + 3 H+, proton + Divinylprotochlorophyllide | chloroplast | 1.3.1.33 | ATTanz_1_4G34620 or ATTanz_1_5G53940 | -
chlorophyllide-a:NADP+ oxidoreductase | NADPH + H+, proton + Divinylprotochlorophyllide => NADP+ + Protochlorophyllide | chloroplast | 1.3.1.75 | ATTanz_1_5G26230 | -
chlorophyllide-a,NADPH:oxygen 7(1)-oxidoreductase (hydroxylating) | NADPH + O2, oxygen + H+, proton + Chlorophyllide a => H2O, water + NADP+ + 7(1)-Hydroxychlorophyllide_a | chloroplast | 1.14.13.122 | ATTanz_1_1G42380 | -
Fe(II):oxygen oxidoreductase; | O2, oxygen + 4 H+, proton + 4 Fe2+ <=> 2 H2O, water + 4 Fe3+ | chloroplast | 1.16.3.1 | At2g40300 or At5g01600 or At3g11050 or At3g56090 | -
7(1)-hydroxychlorophyllide-a,NADPH:oxygen 7(1)-oxidoreductase | NADPH + O2, oxygen + H+, proton + 7(1)-Hydroxychlorophyllide_a => 2 H2O, water + NADP+ + Chlorophyllide_b | chloroplast | 1.14.13.122 | ATTanz_1_1G42380 | -
chlorophyll synthase | 2 H+, proton + [PR010401] Phytyl_diphosphate + Chlorophyllide_b <=> Diphosphate, Pyrophosphate + [PR010401] Chlorophyll_b | chloroplast | 2.5.1.62 | ATTanz_1_3G47550 | -
chlorophyll synthase | H+, proton + Chlorophyllide a + [PR010401] Phytyl_diphosphate <=> Diphosphate, Pyrophosphate + [PR010401] Chlorophyll_a | chloroplast | 2.5.1.62 | ATTanz_1_3G47550 | -
chlorophyllide b reductase d0 | NAD+ + 7(1)-Hydroxychlorophyll_a <=> NADH + [PR010401] Chlorophyll_b | chloroplast | 1.1.1.294 | ATTanz_1_5G13710 | -
chlorophyllide b reductase d0 | NADP+ + 7(1)-Hydroxychlorophyll_a <=> NADPH + [PR010401] Chlorophyll_b | chloroplast | 1.1.1.294 | ATTanz_1_5G13710 | -
chlorophyllide b reductase d0 | NAD+ + 7(1)-Hydroxychlorophyllide_a <=> NADH + H+, proton + Chlorophyllide_b | chloroplast | 1.1.1.294 | ATTanz_1_5G13710 | -
chlorophyllide-a oxygenase | 2 NADPH + 2 O2, oxygen + 2 H+, proton + Chlorophyllide a => 3 H2O, water + 2 NADP+ + Chlorophyllide_b | chloroplast | 1.14.13.122 | ATTanz_1_1G42380 | -
chlorophyllide b reductase d0 | NADP+ + 7(1)-Hydroxychlorophyllide_a <=> NADPH + H+, proton + Chlorophyllide_b | chloroplast | 1.1.1.294 | ATTanz_1_5G13710 | -
uroporphyrinogen III decarboxylase d0 | 4 H+, proton + Uroporphyrinogen_III => 4 CO2, carbon dioxide + Coproporphyrinogen_III | chloroplast | 4.1.1.37 | ATTanz_1_2G39700 or ATTanz_1_3G23990 | -
coproporphyrinogen III oxidase d0 | O2, oxygen + 2 H+, proton + Coproporphyrinogen_III => 2 H2O, water + 2 CO2, carbon dioxide + Protoporphyrinogen_IX | chloroplast | 1.3.3.3 | ATTanz_1_1G12340 | -
protoporphyrinogen-IX:oxygen oxidoreductase | 3 O2, oxygen + Protoporphyrinogen_IX => 3 Hydrogen peroxide + Protoporphyrin | chloroplast | 1.3.3.4 | ATTanz_1_4G11850 | -
protoheme ferro-lyase (protoporphyrin-forming) | Protoporphyrin + Fe2+ <=> 2 H+, proton + Heme | chloroplast | 4.98.1.1 | At5g26030 or At2g30390 | -
magnesium-protoporphyrin IX monomethyl ester (oxidative) cyclase | NADPH + O2, oxygen + H+, proton + Magnesium protoporphyrin monomethyl ester => H2O, water + NADP+ + 13(1)-Hydroxy-magnesium-protoporphyrin IX 13-monomethyl ester | chloroplast | 1.14.13.81 | ATTanz_1_3G52440 | -
magnesium-protoporphyrin IX monomethyl ester (oxidative) cyclase | NADPH + O2, oxygen + H+, proton + 13(1)-Hydroxy-magnesium-protoporphyrin IX 13-monomethyl ester => 2 H2O, water + NADP+ + 13(1)-Oxo-magnesium-protoporphyrin IX 13-monomethyl ester | chloroplast | 1.14.13.81 | ATTanz_1_3G52440 | -
magnesium-protoporphyrin IX monomethyl ester (oxidative) cyclase | NADPH + O2, oxygen + 13(1)-Oxo-magnesium-protoporphyrin IX 13-monomethyl ester => 2 H2O, water + NADP+ + Divinylprotochlorophyllide | chloroplast | 1.14.13.81 | ATTanz_1_3G52440 | -
S-adenosyl-L-methionine:magnesium-protoporphyrin-IX O-methyltransferase | S-Adenosylmethionine + Magnesium_protoporphyrin <=> Adenosylhomocysteine + Magnesium protoporphyrin monomethyl ester | chloroplast | 2.1.1.11 | ATTanz_1_4G32050 | -
glutamate-tRNA synthetase | Adenosine 5-triphosphate + Glutamate + tRNA(Glu) => Diphosphate, Pyrophosphate + Adenosine 5-monophosphate + L-Glutamyl-tRNA(Glu) | chloroplast | 6.1.1.17 | - | -

Genes: ATTanz_1_3G44600, ATTanz_1_5G63000, ATTanz_1_4G11850, ATTanz_1_4G34620, ATTanz_1_5G53940, ATTanz_1_4G32050, ATTanz_1_5G26230, ATTanz_1_1G42380, ATTanz_1_1G61840, ATTanz_1_5G16860, ATTanz_1_2G26180, ATTanz_1_2G39700, ATTanz_1_3G23990, ATTanz_1_1G12340, ATTanz_1_1G17360, ATTanz_1_4G25930, ATTanz_1_5G45970, ATTanz_1_5G21360, ATTanz_1_3G52440, ATTanz_1_3G47550, ATTanz_1_5G13710, At2g40300, At5g01600, At3g11050, At3g56090, At5g26030, At2g30390

Subsystem: porphyrin and chlorophyll metabolism